BiGGr 562_34086: Exchange and demand reactions
Organism: Escherichia coli (genome 562.34086)
337 reactions.

Boundary reactions, extracellular space, both ways: hydrogenphosphate; carbon dioxide; iron(3+); hydron; manganese(2+); iron(2+); D-glucopyranose; zinc(2+); magnesium(2+); cob(I)alamin(1-); calcium(2+); nickel(2+); copper(2+); selenate; cobalt(2+); water; molybdate; sulfate; ammonium; potassium(1+); sodium(1+); chloride; dioxygen; tungstate; selenite(2-).
Boundary reactions, extracellular space, leaves the system: L-methionine; L-methionine (S)-S-oxide; N-acetyl-D-glucosamine; cellobiose; (R)-carnitine; hypoxanthine; L-isoleucine zwitterion; choline; (S)-lactate; L-leucine zwitterion; D-gluconate; nitrate; L-ornithinium(1+); L-glutamine; L-proline; glycerol; D-mannopyranose; adenine; gamma-aminobutyric acid; acetate; 2-oxoglutarate(2-); L-alanine; L-argininium(1+); L-aspartate(1-); pyruvate; succinate(2-); thymidine; D-ribofuranose; L-tyrosine; cytidine; 2'-deoxycytidine; fumarate(2-); D-glucitol; L-glutamate(1-); guanine; biotinate; 1,4-butanediammonium; spermidine(3+); thymine; xanthosine; 1-(5-hydroxy-2-oxo-2,3-dihydroimidazol-4-yl)urea; uracil; L-valine zwitterion; 7H-xanthine; 2'-deoxyguanosine; aldehydo-L-arabinose; beta-D-fructofuranose; alpha-D-galactose; D-xylopyranose; 2'-deoxyuridine; formate; glycine; dihydrogen; L-lysinium(1+); L-serine; thiamine(1+); L-tryptophan zwitterion; 2'-deoxyinosine; FMN; glutathione disulfide(2-); trimethylamine N-oxide; acetaldehyde; melibiose; sucrose; alpha,alpha-trehalose; palmitoleate; (R)-lactate; myristoleate; hydrogen sulfide; glutathionate(1-); meso-2,6-diaminopimelic acid dizwitterion; N-acetyl-beta-neuraminate; adenosine 5'-monophosphate(2-); dihydroxyacetone; alpha-L-fucose; D-Methionine; L-tartrate(2-); taurine; Maltopentaose; D-glyceraldehyde; D-glucopyranuronate; NMN(-); carbamimidic acid; beta-D-fructofuranose 6-phosphate(2-); L-rhamnopyranose; tetradecanoate; glycolate; D-glucopyranose 6-phosphate(2-); 2-dehydro-3-deoxy-D-gluconate; S-methyl-L-methionine; galactarate(2-); L-idonate; 3H-indole; trans-3-coumarate; acetoacetate; N-acetyl-D-mannosamine; aldehydo-D-galacturonate; adenosine; inosine; sn-glycerol 3-phosphate(2-); butyrate; lactose; octadecanoate; nicotinate; 2'-deoxyadenosine; D-serine; alpha-D-glucosamine 6-phosphate(1-); cadaverine(2+); oleate; cyanate; D-galactonate; glycine betaine; sulfite; L-ascorbic acid; beta-alanine; agmatinium(2+); myo-inositol hexakisphosphate(12-); hydrogenphosphite; hexanoate; L-lyxopyranose; N-Acetylmuramate; decanoate; aldehydo-D-allose; octanoate; 4-(trimethylammonio)butanoate; L-xylulose; GDP(3-); GTP(4-); trimethylammonium; D-fructofuranuronate; Maltotriose; cobinamide; Aerobactin; Coprogen; methane; cobamamide; propionate; nitric oxide; Flavin adenine dinucleotide oxidized; methanol; Fe(III)dicitrate; Fe(III)hydroxamate; Ferrichrome; Fe-enterobactin; Generic ferrioxamine-Fe-III; 3'-AMP(2-); guanosine 3'-monophosphate(2-); 3'-UMP(2-); D-glycerate; (enterobacterial common antigen)x4 core oligosaccharide lipid A.
Boundary reactions, extracellular space, leaves the system: (R)-malate(2-); mercury(2+); ferroheme b(2-); methanesulfonate; 2',3'-cyclic AMP(1-); 2',3'-cyclic GMP(1-); 2',3'-cyclic UMP(1-); sulfonatoacetate; butane-1-sulfonate; ethanesulfonate; tyraminium; IMP(2-); Fe(III)hydoxamate, unloaded; 2,3-diaminopropionate; cadmium(2+); enterobactin; Ferrichrome minus Fe(III); L-cysteinylglycine zwitterion; N,N'-diacetylchitobiose; guanosine 5'-monophosphate(2-); hydrogen peroxide; uridine 5'-monophosphate(2-); pyridoxaminium(1+); fructosyllysine(1+); Phosphoethanolamine KDO(2)-lipid (A); Hepta-acylated core oligosaccharide lipid A (E. coli); ethanolaminium(1+); hexadecanoate; D-glucarate(2-); D-alanine; D-mannitol; maltose; (R)-pantothenate; L-asparagine; citrate(3-); (S)-malate(2-); nitrite; 2-ammonio-2-deoxy-D-glucopyranose; myo-inositol; L-phenylalanine zwitterion; L-threonine zwitterion; uridine; dodecanoate; D-ribofuranose 5-phosphate(2-); glycerol 2-phosphate(2-); Hepta-acylated KDO(2)-lipid (A); cytidine 5'-monophosphate(2-); Maltohexaose; cytosine; ethanol; glycerophosphatidylethanolamine; phenylacetaldehyde; L-histidine zwitterion; dimethyl sulfoxide; (S)-propane-1,2-diol; 3-phenylpropionate; N-acetyl-alpha-D-glucosamine 1-phosphate(2-); galactitol; 1-phosphonato-alpha-D-glucuronate(3-); O-phosphonato-L-threonine(2-); formaldehyde; pyridoxine; N-acetyl-alpha-D-galactosamine; sulfur dioxide; dimethyl sulfide; N-acetyl-alpha-D-galactosamine 1-phosphate(2-); hydrogen cyanide; O(4)-phosphonatotyrosine(2-); UDP-N-acetyl-alpha-D-glucosamine(2-); UDP-N-acetyl-alpha-D-galactosamine(2-); UDP-alpha-D-glucose(2-); UDP-alpha-D-galactose(2-); UDP-alpha-D-glucuronate(3-); 1,4-alpha-D-glucan; O-phosphonato-L-serine(2-); 5'-xanthylate(2-); 2'-deoxyadenosine 5'-monophosphate(2-); 2'-deoxyinosine 5'-phosphate(2-); isethionate; arsenite(3-); thiocyanate; Ferric 2,3-dihydroxybenzoylserine; Ferroxamine minus Fe(3); choline alfoscerate; sn-glycero-3-phosphoglycerol(1-); 1-(sn-glycero-3-O-phosphonato)-1D-myo-inositol; sn-glycero-3-phosphoserine(1-); 2-phenylethanaminium; 3,4-dihydroxyphenylacetaldehyde; L-cysteine zwitterion; guanosine; orotate; 2-(alpha-D-mannosyl)-D-glycerate; L-methionine (R)-S-oxide; 2'-deoxyguanosine 5'-monophosphate(2-); (4-hydroxyphenyl)acetaldehyde; 3-(3-hydroxyphenyl)propanoate; alpha-D-mannose 6-phosphate(2-); Thiosulfate; dinitrogen oxide; Maltotetraose; D-alanyl-D-alanine zwitterion; dTMP(2-); (R)-lipoic acid; pyridoxal; D-glucopyranose 1-phosphate(2-); L-prolinylglycine zwitterion; beta-D-galactose; dUMP(2-); (R)-propane-1,2-diol; superoxide; alpha-D-galactose 1-phosphate(2-); 2'-deoxycytosine 5'-monophosphate(2-); 2',3'-cyclic CMP(1-); 3'-CMP(2-); 7H-purine-2,6,8-triol; shikimate; Coprogen unloaded (no Fe(III)); silver(1+); D-cysteine zwitterion; O-acetyl-L-serine; copper(1+); aerobactinate(3-); dopaminium(1+); D-tartrate(2-); L-galactonate; L-homoserine; (S)-carnitine; L-alanine-D-glutamate-meso-2,6-diaminoheptanedioate-D-alanine; 5-dehydro-D-gluconate; L-alanine-D-glutamate-meso-2,6-diaminoheptanedioate; psicosyllysine(1+); N-Acetyl-D-glucosamine(anhydrous)N-Acetylmuramic acid; propanal; L-alanyl-D-glutamate(1-); S-methyl-5-thio-D-ribofuranose; L-alanyl-L-glutamate(1-); tetracycline zwitterion; minocycline zwitterion; hydroquinone O-beta-D-glucopyranoside; D-xylonate; (2R,4S)-2-methyltetrahydrofuran-2,3,3,4-tetrol; doxorubicin; 3-sulfopropanediol(1-); caesium(1+); Fusidic acid; methylphosphonate(1-); chloramphenicol; novobiocin; 2-deoxy-D-glucopyranose.
Boundary reactions, extracellular space, leaves the system: 6-sulfo-alpha-D-quinovose(1-); N-(4-aminobenzoyl)-L-glutamate; rifampicin; 1-O-methyl-Beta-D-glucuronate; (-)-quinic acid; 3-hydroxypropionate.
Boundary reactions, cytosol, leaves the system: S-adenosyl-4-methylthio-2-oxobutanoate; 5-deoxy-D-ribose; oxamate; ammonioacetaldehyde; p-cresol; (2R,4S)-2-methyltetrahydrofuran-2,3,3,4-tetrol.